Glycine, serine, alanine, and threonine metabolism in Salmonella enterica subsp enterica serovar Montevideo str 29N
Subsystem of AGORA2 Salmonella enterica subsp enterica serovar Montevideo str 29N, a genome-scale metabolic model of Salmonella enterica subsp enterica serovar Montevideo str 29N, version 2.01. It holds 20 reactions and 36 genes.

reaction | equation | compartment | EC | gene rule | PMID
ASPKi: aspartate kinase, irreversible | L-aspartate + ATP => 4-Phospho-L-aspartate + ADP | cytosol | - | 763920.3.116.peg or 763920.3.4167.peg or 763920.3.967.peg | -
ASAD: aspartate-semialdehyde dehydrogenase | L-Aspartate 4-semialdehyde + Nicotinamide adenine dinucleotide phosphate + hydrogenphosphate <=> 4-Phospho-L-aspartate + proton + Nicotinamide adenine dinucleotide phosphate - reduced | cytosol | 1.2.1.11 | 763920.3.2838_2.peg | -
CHOLSH: Choline sulfate sulfohydrolase | Choline sulfate + Water => Choline + proton + sulfate | cytosol | 3.1.6.6 | SEEM29N_RS43370 | -
CHOLD: choline dehydrogenase | Choline + Nicotinamide adenine dinucleotide => betaine aldehyde + proton + Nicotinamide adenine dinucleotide - reduced | cytosol | 1.1.1.-, 1.1.1.1 | WP_000645184.1 or SEEM29N_RS35445 or WP_000152564.1 or WP_000864934.1 or SEEM29N_RS31465 or SEEM29N_RS42435 | -
HSDx: homoserine dehydrogenase (NADH) | L-homoserine + Nicotinamide adenine dinucleotide <=> L-Aspartate 4-semialdehyde + proton + Nicotinamide adenine dinucleotide - reduced | cytosol | 1.1.1.3 | 763920.3.116_1.peg or 763920.3.4167_1.peg | -
HSDy: homoserine dehydrogenase (NADPH) | L-homoserine + Nicotinamide adenine dinucleotide phosphate <=> L-Aspartate 4-semialdehyde + proton + Nicotinamide adenine dinucleotide phosphate - reduced | cytosol | 1.1.1.3 | 763920.3.116.peg or 763920.3.4167.peg | -
HSK: homoserine kinase | ATP + L-homoserine => ADP + proton + O-phosphonato-L-homoserine(2-) | cytosol | 2.7.1.39 | 763920.3.4168_6.peg | -
THRS: Threonine Synthase | Water + O-phosphonato-L-homoserine(2-) => hydrogenphosphate + L-threonine | cytosol | 4.2.3.1 | 763920.3.4169.peg | -
THRAi: Threonine aldolase | L-threonine => Acetaldehyde + Glycine | cytosol | - | 763920.3.1265.peg | -
GCCa: glycine-cleavage complex | Glycine + proton + Lipoylprotein => S-Aminomethyldihydrolipoylprotein + Carbon dioxide | cytosol | 1.4.4.2 | SEEM29N_RS26435 | -
GCCb: glycine cleavage complex | S-Aminomethyldihydrolipoylprotein + 5,6,7,8-Tetrahydrofolate => Dihydrolipolprotein + 5,10-Methylenetetrahydrofolate + Ammonium | cytosol | 2.1.2.10 | (SEEM29N_RS26440 and SEEM29N_RS26445) or (SEEM29N_RS33430 or WP_001028588.1) | -
GCCc: glycine-cleavage complex | Dihydrolipolprotein + Nicotinamide adenine dinucleotide => proton + Lipoylprotein + Nicotinamide adenine dinucleotide - reduced | cytosol | 1.8.1.4 | (SEEM29N_RS26435 and SEEM29N_RS26440) or unknown genes and SEEM29N_RS26440) or WP_000972971.1 | -
GHMT2r: Glycine Hydroxymethyltransferase, Reversible | L-serine + 5,6,7,8-Tetrahydrofolate <=> Glycine + Water + 5,10-Methylenetetrahydrofolate | cytosol | 2.1.2.1 | 763920.3.2206.peg | -
GLYATi: glycine C-acetyltransferase irreversible | Acetyl-CoA + Glycine => L-2-amino-3-oxobutanoic acid + Coenzyme A | cytosol | - | 763920.3.2699_4.peg | -
THRD: L-threonine dehydrogenase | Nicotinamide adenine dinucleotide + L-threonine => L-2-amino-3-oxobutanoic acid + proton + Nicotinamide adenine dinucleotide - reduced | cytosol | 1.1.1.103 | 763920.3.2700.peg | -
THRD_L: L-Threonine Deaminase | L-threonine => 2-Oxobutanoate + Ammonium | cytosol | 4.3.1.19 | 763920.3.343_3.peg or 763920.3.908_2.peg | -
OCSERAL: O-carbamoyl-L-serine ammonia-lyase (decarboxylating; pyruvate-forming) | Water + proton + O-Carbamoyl-L-serine <=> Carbon dioxide + 2 Ammonium + Pyruvate | cytosol | - | WP_000626384.1 or WP_000624274.1 or WP_001550010.1 | -
PSERT: Phosphoserine Transaminase | 3-phosphonatooxypyruvate(3-) + L-glutamate => 2-Oxoglutarate + O-Phospho-L-serine | cytosol | 2.6.1.52 | 763920.3.1721_2.peg | -
PSP_L: Phosphoserine Phosphatase (L-Serine) | Water + O-Phospho-L-serine => hydrogenphosphate + L-serine | cytosol | 3.1.3.3 | 763920.3.1897_4.peg or 763920.3.4142_4.peg or 763920.3.4143_4.peg | -
SERD_D: d_Serine deaminase | D-serine => Ammonium + Pyruvate | cytosol | 4.3.1.18 | WP_000428000.1 or SEEM29N_RS35585 | -

Genes: 763920.3.2838_2.peg, 763920.3.116.peg, 763920.3.4167.peg, 763920.3.967.peg, WP_000645184.1, SEEM29N_RS35445, WP_000152564.1, WP_000864934.1, SEEM29N_RS31465, SEEM29N_RS42435, SEEM29N_RS43370, SEEM29N_RS26435, SEEM29N_RS26440, SEEM29N_RS26445, SEEM29N_RS33430, WP_001028588.1, WP_000972971.1, 763920.3.2206.peg, 763920.3.2699_4.peg, 763920.3.116_1.peg, 763920.3.4167_1.peg, 763920.3.4168_6.peg, WP_000626384.1, WP_000624274.1, WP_001550010.1, 763920.3.1721_2.peg, 763920.3.1897_4.peg, 763920.3.4142_4.peg, 763920.3.4143_4.peg, WP_000428000.1, SEEM29N_RS35585, 763920.3.1265.peg, 763920.3.2700.peg, 763920.3.343_3.peg, 763920.3.908_2.peg, 763920.3.4169.peg